SRR9221901.asm1 (Gibbons-Lab/2021_microbiome_course_data): Purine and Pyrimidine Biosynthesis
Organism: an organism or community that the file does not name
25 reactions and 28 genes.
The model file names no subsystems; reactions are grouped by the subsystem or pathway that their identifiers have in BiGG, VMH, KEGG or MetaCyc, so a group may be only a fragment of its pathway.

reaction | equation | compartment | EC | gene rule | PMID
Adenylosuccinate synthase | L-Aspartate + GTP + IMP -> N6-(1,2-Dicarboxyethyl)-AMP + GDP + 2 H+ + Phosphate | cytosol | 6.3.4.4 | k141_132_55 or k141_1_112 | -
Adenylsuccinate lyase | N6-(1,2-Dicarboxyethyl)-AMP <-> AMP + Fumarate | cytosol | 4.3.2.2 | k141_150_41 | -
Adenylosuccinate lyase | (S)-2-[5-Amino-1-(5-phospho-D-ribosyl)imidazole-4-carboxamido]succinate <-> 5-Amino-1-(5-Phospho-D-ribosyl)imidazole-4-carboxamide + Fumarate | cytosol | 4.3.2.2 | k141_150_41 | -
Phosphoribosylaminoimidazolecarboxamide formyltransferase | 10-Formyltetrahydrofolate + 5-Amino-1-(5-Phospho-D-ribosyl)imidazole-4-carboxamide <-> 5-Formamido-1-(5-phospho-D-ribosyl)imidazole-4-carboxamide + 5,6,7,8-Tetrahydrofolate | cytosol | 2.1.2.3 | k141_150_44 | -
IMP cyclohydrolase | H2O + IMP <-> 5-Formamido-1-(5-phospho-D-ribosyl)imidazole-4-carboxamide | cytosol | 2.1.2.3, 3.5.4.10 | k141_150_44 | -
Phosphoribosylglycinamide formyltransferase | 10-Formyltetrahydrofolate + N1-(5-Phospho-D-ribosyl)glycinamide <-> N2-Formyl-N1-(5-phospho-D-ribosyl)glycinamide + H+ + 5,6,7,8-Tetrahydrofolate | cytosol | 2.1.2.2 | k141_150_43 or k141_150_46 | -
Phosphoribosylformylglycinamidine synthase | ATP + N2-Formyl-N1-(5-phospho-D-ribosyl)glycinamide + L-Glutamine + H2O -> ADP + 2-(Formamido)-N1-(5-phospho-D-ribosyl)acetamidine + L-Glutamate + 2 H+ + Phosphate | cytosol | 6.3.5.3 | k141_150_42 | -
Phosphoribosylaminoimidazole synthase | ATP + 2-(Formamido)-N1-(5-phospho-D-ribosyl)acetamidine -> ADP + 5-amino-1-(5-phospho-D-ribosyl)imidazole + H+ + Phosphate | cytosol | 6.3.3.1 | k141_150_43 or k141_150_47 | -
Aspartate carbamoyltransferase | L-Aspartate + Carbamoyl phosphate -> N-Carbamoyl-L-aspartate + H+ + Phosphate | cytosol | 2.1.3.2 | k141_1_113 or k141_67_6 or k141_67_7 or k141_70_334 or (k141_70_333 and k141_70_334) | -
Dihydroorotase | (S)-Dihydroorotate + H2O <-> N-Carbamoyl-L-aspartate + H+ | cytosol | 3.5.2.3 | k141_67_12 or k141_67_7 or k141_70_334 | -
CTP synthase (glutamine) | ATP + L-Glutamine + H2O + UTP -> ADP + CTP + L-Glutamate + 2 H+ + Phosphate | cytosol | 6.3.4.2 | k141_70_240 | -
Dihydoorotic acid dehydrogenase (quinone8) | (S)-Dihydroorotate + Ubiquinone-8 -> Orotate + Ubiquinol-8 | cytosol | - | k141_67_10 or (k141_67_10 and k141_67_9) | -
Orotate phosphoribosyltransferase | Orotidine 5'-phosphate + Diphosphate <-> Orotate + 5-Phospho-alpha-D-ribose 1-diphosphate | cytosol | 2.4.2.10 | k141_67_8 | -
Glutamine phosphoribosyldiphosphate amidotransferase | L-Glutamine + H2O + 5-Phospho-alpha-D-ribose 1-diphosphate -> L-Glutamate + Diphosphate + 5-Phospho-beta-D-ribosylamine | cytosol | 2.4.2.14 | k141_150_48 | -
Phosphoribosylglycinamide synthase | ATP + Glycine + 5-Phospho-beta-D-ribosylamine <-> ADP + N1-(5-Phospho-D-ribosyl)glycinamide + H+ + Phosphate | cytosol | 6.3.4.13 | k141_150_43 | -
GAR transformylase-T | ATP + Formate + N1-(5-Phospho-D-ribosyl)glycinamide -> ADP + N2-Formyl-N1-(5-phospho-D-ribosyl)glycinamide + H+ + Phosphate | cytosol | 2.1.2.- | k141_150_46 | -
Dihydroorotic acid (menaquinone-8) | (S)-Dihydroorotate + Menaquinone 8 -> Menaquinol 8 + Orotate | cytosol | - | k141_67_9 or (k141_67_10 and k141_67_9) | -
Dihydoorotic acid dehydrogenase  irreversible | (S)-Dihydroorotate + O2 -> Hydrogen peroxide + Orotate | cytosol | 1.3.99.11 | k141_67_9 or (k141_67_10 and k141_67_9) | -
IMP dehydrogenase | H2O + IMP + NAD+ -> H+ + NADH + Xanthosine 5'-phosphate | cytosol | 1.1.1.205 | k141_70_181 | -
GMP synthase | ATP + Ammonium + Xanthosine 5'-phosphate -> AMP + GMP + 2 H+ + Diphosphate | cytosol | 6.3.5.2 | k141_116_17 | -
Guanylate kinase  GMPdATP | DATP + GMP <-> DADP + GDP | cytosol | 2.7.4.8 | k141_70_358 | -
GMP synthase | ATP + L-Glutamine + H2O + Xanthosine 5'-phosphate -> AMP + L-Glutamate + GMP + 2 H+ + Diphosphate | cytosol | 6.3.5.2 | k141_116_17 | -
Orotidine-5'-phosphate decarboxylase | H+ + Orotidine 5'-phosphate -> CO2 + UMP | cytosol | 4.1.1.23 | k141_67_11 | -
Phosphoribosylaminoimidazolesuccinocarboxamide synthase | 5-amino-1-(5-phospho-D-ribosyl)imidazole-4-carboxylate + L-Aspartate + ATP -> (S)-2-[5-Amino-1-(5-phospho-D-ribosyl)imidazole-4-carboxamido]succinate + ADP + H+ + Phosphate | cytosol | 6.3.2.6 | k141_1_63 | -
YUMP synthetase | Alpha-D-Ribose 5-phosphate + Uracil <-> H2O + Pseudouridine 5 phosphate | cytosol | - | k141_150_58 or k141_156_21 or (k141_150_40 and k141_156_21 and k141_70_329) | -

Genes: k141_150_41, k141_132_55, k141_1_112, k141_150_44, k141_1_113, k141_67_6, k141_67_7, k141_70_334, k141_70_333, k141_70_240, k141_67_10, k141_67_9, k141_67_12, k141_150_43, k141_150_46, k141_70_358, k141_150_48, k141_116_17, k141_70_181, k141_67_11, k141_67_8, k141_150_47, k141_1_63, k141_150_42, k141_150_58, k141_156_21, k141_150_40, k141_70_329